One subsystem of AGORA2 Helicobacter pylori NQ4060, a genome-scale metabolic model of Helicobacter pylori NQ4060, version 2.01: 9 reactions and 5 genes.
Reactions are grouped by the subsystem they have in other AGORA2 strains.

- Acetyl-CoA + Butanoyl-CoA <=> 3-Oxohexanoyl-CoA + CoA in the cytoplasm. acetyl-CoA C-acyltransferase (butanoyl-CoA) (r) (EC 2.3.1.16), encoded by HPNQ4060_RS00565 or HPNQ4060_RS00565 or WP_001006975.1.
- Acetyl-CoA + Hexanoyl-CoA (n-C6:0CoA) <=> 3-Oxooctanoyl-CoA + CoA in the cytoplasm. acetyl-CoA C-acyltransferase (hexanoyl-CoA) (r) (EC 2.3.1.16), encoded by HPNQ4060_RS00565.
- Acetyl-CoA + Octanoyl-CoA (n-C8:0CoA) <=> 3-Oxodecanoyl-CoA + CoA in the cytoplasm. acetyl-CoA C-acyltransferase (octanoyl-CoA) (r) (EC 2.3.1.16), encoded by HPNQ4060_RS00565.
- Acetyl-CoA + Decanoyl-CoA (n-C10:0CoA) <=> 3-Oxododecanoyl-CoA + CoA in the cytoplasm. acetyl-CoA C-acyltransferase (decanoyl-CoA) (r) (EC 2.3.1.16), encoded by HPNQ4060_RS00565.
- Acetyl-CoA + Dodecanoyl-CoA (n-C12:0CoA) <=> 3-Oxotetradecanoyl-CoA + CoA in the cytoplasm. acetyl-CoA C-acyltransferase (dodecanoyl-CoA) (r) (EC 2.3.1.16), encoded by HPNQ4060_RS00565.
- Acetyl-CoA + Tetradecanoyl-CoA (n-C14:0CoA) <=> 3-oxopalmitoyl-CoA(4-) + CoA in the cytoplasm. acetyl-CoA C-acyltransferase (tetradecanoyl-CoA) (r) (EC 2.3.1.16), encoded by HPNQ4060_RS00565.
- H2O + O-Acylcarnitine <=> R total + L-Carnitine + H+ in the cytoplasm. O-Acylcarnitine acylhydrolase, encoded by WP_000542159.1.
- Dodecanoyl-ACP (n-C12:0ACP) + H2O <=> acyl carrier protein + laurate + H+ in the cytoplasm. Fatty-Acyl-Acp Hydrolase (EC 3.1.2.14), no gene assigned.
- acyl carrier protein + Acetyl-CoA <=> Acetyl-ACP + CoA in the cytoplasm. Acetyl Coenzyme A Acp Transacylase (EC 2.3.1.38), encoded by HPNQ4060_RS04825 and HPNQ4060_RS05950.

Subsystem: Fatty acid oxidation